One subsystem of KBase model GCF_000294515.1, a genome-scale metabolic model of Nocardiopsis alba ATCC BAA-2165: 13 reactions and 11 genes.
The model file names no subsystems; reactions are grouped by the subsystem or pathway that their identifiers have in BiGG, VMH, KEGG or MetaCyc, so a group may be only a fragment of its pathway.

- L-Glutamine + Chorismate <=> L-Glutamate + ADC in the cytosol. chorismate:L-glutamine aminotransferase (EC 2.6.1.85), encoded by B005_RS21180 or B005_RS18450 or B005_RS21180.
- ATP + L-Glutamate + Dihydropteroate => ADP + Phosphate + H+ + Dihydrofolate in the cytosol. 7,8-dihydropteroate:L-glutamate ligase (ADP-forming) (EC 6.3.2.12, 6.3.2.17), encoded by B005_RS02255.
- ATP + L-Glutamate + Tetrahydrofolate => ADP + Phosphate + H+ + THF-L-glutamate in the cytosol. Tetrahydrofolate:L-glutamate gamma-ligase (ADP-forming) (EC 6.3.2.17), encoded by B005_RS02255.
- ADC => Pyruvate + H+ + ABEE in the cytosol. 4-amino-4-deoxychorismate pyruvate-lyase (EC 4.1.3.38), encoded by B005_RS03175 and B005_RS09970 and B005_RS01050.
- ABEE + 2-Amino-4-hydroxy-6-hydroxymethyl-7-8-dihydropteridinediphosphate => PPi + H+ + Dihydropteroate in the cytosol. 2-amino-4-hydroxy-6-hydroxymethyl-7,8-dihydropteridine-diphosphate:4-aminobenzoate 2-amino-4-hydroxydihydropteridine-6-methenyltransferase (EC 2.5.1.15), encoded by B005_RS11615.
- ABEE + 6-hydroxymethyl dihydropterin <=> H2O + Dihydropteroate in the cytosol. 2-amino-4-hydroxy-6-hydroxymethyl-7,8-dihydropteridine:4-aminobenzoate 2-amino-4-hydroxydihydropteridine-6-methenyltransferase (EC 2.5.1.15), encoded by B005_RS11615.
- H2O + GTP => Formamidopyrimidine nucleoside triphosphate in the cytosol. GTP 8,9-hydrolase (EC 3.5.4.16), encoded by B005_RS11610.
- H2O + Formamidopyrimidine nucleoside triphosphate <=> Formate + H+ + 2,5-Diaminopyrimidine nucleoside triphosphate in the cytosol. formamidopyrimidine nucleoside triphosphate amidohydrolase (EC 3.5.4.16), encoded by B005_RS11610.
- 2,5-Diaminopyrimidine nucleoside triphosphate <=> 2,5-Diamino-6-(5'-triphosphoryl-3',4'-trihydroxy-2'-oxopentyl)- amino-4-oxopyrimidine in the cytosol. 2,5-Diaminopyrimidine nucleoside triphosphate mutase (EC 3.5.4.16), encoded by B005_RS11610.
- 2,5-Diamino-6-(5'-triphosphoryl-3',4'-trihydroxy-2'-oxopentyl)- amino-4-oxopyrimidine => H2O + 7,8-Dihydroneopterin 3'-triphosphate in the cytosol. 2-Amino-4-hydroxy-6-(erythro-1,2,3-trihydroxypropyl) dihydropteridine triphosphate hydrolase (EC 3.5.4.16), encoded by B005_RS11610.
- 3 H2O + 7,8-Dihydroneopterin 3'-triphosphate => 3 Phosphate + 3 H+ + Dihydroneopterin in the cytosol. 2-Amino-4-hydroxy-6-(erythro-1,2,3-trihydroxypropyl) dihydropteridine triphosphate phosphohydrolase (alkaline optimum) (EC 3.1.3.1), encoded by B005_RS09525.
- Dihydroneopterin <=> Glycolaldehyde + 6-hydroxymethyl dihydropterin in the cytosol. 2-amino-4-hydroxy-6-(D-erythro-1,2,3-trihydroxypropyl)-7,8-dihydropteridine glycolaldehyde-lyase (EC 4.1.2.25), encoded by B005_RS11625.
- ATP + 6-hydroxymethyl dihydropterin <=> AMP + H+ + 2-Amino-4-hydroxy-6-hydroxymethyl-7-8-dihydropteridinediphosphate in the cytosol. ATP:2-amino-4-hydroxy-6-hydroxymethyl-7,8-dihydropteridine 6'-pyrophosphotransferase (EC 2.7.6.3), encoded by B005_RS11630.

Subsystem: Folate biosynthesis